One subsystem of Path2Models BMID000000140595, a genome-scale metabolic model of Desulfovibrio vulgaris (strain Miyazaki F / DSM 19637): 9 reactions and 6 genes.
The model assigns no subsystems; reactions are grouped by the KEGG pathway of their KEGG reaction, so a group may be only a fragment of its pathway. Arrows are two-way because the pipeline did not curate directions.

1. ATP:FMN adenylyltransferase, EC 2.7.7.2
   H(+) + ATP + flavin mononucleotide <=> diphosphate(3-) + FAD  (intracellular)
   Genes: DvMF_1762
   KEGG R00161

2. GTP 7,8-8,9-dihydrolase (diphosphate-forming), EC 3.5.4.25
   3 H2O + GTP <=> 2 H(+) + diphosphate(3-) + formate + 2,5-diamino-4-hydroxy-6-(5-phosphonatoribosylamino)pyrimidine(3-)  (intracellular)
   Genes: DvMF_3093
   KEGG R00425

3. 2,5-Diamino-6-hydroxy-4-(5-phosphoribosylamino)-pyrimidine 2-aminohydrolase, EC 3.5.4.26
   H(+) + H2O + 2,5-diamino-4-hydroxy-6-(5-phosphonatoribosylamino)pyrimidine(3-) <=> NH4(+) + 5-amino-6-(5-phospho-D-ribosylamino)uracil  (intracellular)
   Genes: DvMF_3095
   KEGG R03459

4. 5-amino-6-(5-phosphoribitylamino)uracil:NADP+ 1'-oxidoreductase, EC 1.1.1.193
   H(+) + 5-amino-6-(5-phospho-D-ribosylamino)uracil + NADPH <=> 5-amino-6-(5-phospho-D-ribitylamino)uracil + NADP(+)  (intracellular)
   Genes: DvMF_3095
   KEGG R03458

5. D-ribulose 5-phosphate formate-lyase (L-3,4-dihydroxybutan-2-one 4-phosphate-forming), EC 4.1.99.12
   H(+) + 1-deoxy-L-glycero-tetrulose 4-phosphate + formate <=> D-ribulose 5-phosphate(2-)  (intracellular)
   Genes: DvMF_2680 or DvMF_3093
   KEGG R07281

6. ATP:riboflavin 5'-phosphotransferase, EC 2.7.1.26
   H(+) + flavin mononucleotide + ADP <=> riboflavin + ATP  (intracellular)
   Genes: DvMF_1762
   KEGG R00549

7. 6,7-Dimethyl-8-(1-D-ribityl)lumazine:6,7-dimethyl-8-(1-D-ribityl)lumazine 2,3-butanediyltransferase, EC 2.5.1.9
   H(+) + riboflavin + 5-amino-6-(D-ribitylamino)uracil <=> H(+) + 2 6,7-dimethyl-8-(1-D-ribityl)lumazine  (intracellular)
   Genes: DvMF_3094
   KEGG R00066

8. 5-amino-6-(D-ribitylamino)uracil butanedionetransferase, EC 2.5.1.78, 2.5.1.9
   H(+) + 6,7-dimethyl-8-(1-D-ribityl)lumazine + 2 H2O + phosphate <=> H(+) + 1-deoxy-L-glycero-tetrulose 4-phosphate + 5-amino-6-(D-ribitylamino)uracil  (intracellular)
   Genes: DvMF_3092
   KEGG R04457

9. CTP:riboflavin 5'-phosphotransferase, EC 2.7.1.161
   H(+) + CDP + flavin mononucleotide <=> riboflavin + CTP(3-)  (intracellular)
   Genes: DvMF_1762
   KEGG R08574

Genes: DvMF_2680, DvMF_3093, DvMF_1762, DvMF_3095, DvMF_3092, DvMF_3094

Subsystem: Riboflavin metabolism